Methionine and cysteine metabolism in Escherichia coli KTE182
Subsystem of AGORA2 Escherichia coli KTE182, a genome-scale metabolic model of Escherichia coli KTE182, version 2.01. It holds 29 reactions and 39 genes.

1. Methyltransferase (5MTHCYST), EC 2.1.1.-
   5 Methyltetrahydropteroyltri L glutamate + S-Adenosyl-L-homocysteine + H+ <=> S-Adenosyl-L-methionine + Tetrahydropteroyltri L glutamate  (cytosol)
   Genes: WP_001540223.1 or A13A_RS25415

2. S-adenosyl-L-methionine:S-adenosyl-L-methionine 3-amino-3-carboxypropyltransferase (AMTH3A3CPT)
   3 S-Adenosyl-L-methionine <=> 3 5-Methylthioadenosine + 4 H+ + Nicotianamine  (cytosol)
   Genes: A13A_RS07335

3. Adenosylhomocysteinase (AHC), EC 3.3.1.1
   S-Adenosyl-L-homocysteine + H2O <=> Adenosine + L-homocysteine  (cytosol)
   Genes: A13A_RS25345 or WP_001540240.1

4. Cystathionine Beta-Synthase (CYSTS), EC 4.2.1.22
   L-homocysteine + L-serine => L-cystathionine + H2O  (cytosol)
   Genes: 1181728.3.2673_5.peg or 1181728.3.2679_5.peg

5. cystathionine b-lyase (CYSTL), EC 4.4.1.8
   L-cystathionine + H2O => L-homocysteine + Ammonium + Pyruvate  (cytosol)
   Genes: 1181728.3.3446_18.peg

6. Methionine Synthase (METS), EC 2.1.1.13
   5-Methyltetrahydrofolate + L-homocysteine => H+ + L-methionine + 5,6,7,8-Tetrahydrofolate  (cytosol)
   Genes: 1181728.3.4621.peg

7. Methionine Adenosyltransferase (METAT), EC 2.5.1.6
   ATP + H2O + L-methionine => S-Adenosyl-L-methionine + phosphate + Diphosphate  (cytosol)
   Genes: A13A_RS04840 or A13A_RS23175

8. methionine g lyase (METGL), EC 4.4.1.11
   H2O + L-methionine => 2-Oxobutanoate + Methanethiol + Ammonium  (cytosol)
   Genes: A13A_RS10485

9. O-succinylhomoserine lyase (elimination), reversible (SHSL4r), EC 4.2.99.9
   H2O + O-Succinyl-L-homoserine <=> 2-Oxobutanoate + H+ + Ammonium + Succinate  (cytosol)
   Genes: A13A_RS24540 or WP_000197204.1

10. O-succinylhomoserine lyase reversible (SHSL1r), EC 4.2.99.9
   L-cysteine + O-Succinyl-L-homoserine <=> L-cystathionine + H+ + Succinate  (cytosol)
   Genes: A13A_RS24540 or WP_000197204.1

11. L-methionine methanethiol-lyase (METML)
   L-methionine <=> 2-Aminobut-2-enoate + Methanethiol  (cytosol)
   Genes: A13A_RS10485

12. L-methionine-S-oxide reductase, reversible (METSOXR1r), EC 1.8.4.13, 1.8.4.14
   L-Methionine Sulfoxide + Reduced thioredoxin <=> H2O + L-methionine + Oxidized thioredoxin  (cytosol)
   Genes: A13A_RS22110

13. cysteine synthase (Thiosulfate) (CYSS3r), EC 2.5.1.47
   O-Acetyl-L-serine + Reduced thioredoxin + thiosulfate(2-) <=> Acetate + L-cysteine + H+ + Sulfite + Oxidized thioredoxin  (cytosol)
   Genes: A13A_RS07335

14. Cysteine Desulfhydrase (CYSDS), EC 4.4.1.1
   L-cysteine + H2O => Hydrogen sulfide + Ammonium + Pyruvate  (cytosol)
   Genes: WP_001314161.1 or A13A_RS03840

15. cysteine synthase (CYSS), EC 2.5.1.47
   O-Acetyl-L-serine + Hydrogen sulfide => Acetate + L-cysteine + H+  (cytosol)
   Genes: 1181728.3.2673_5.peg or 1181728.3.2679_5.peg

16. Cysteine Transaminase (CYSTA), EC 2.6.1.1, 2.6.1.3
   2-Oxoglutarate + L-cysteine <=> L-glutamate + 3-mercaptopyruvate  (cytosol)
   Genes: WP_000612054.1

17. 2-keto-4-methylthiobutyrate transamination (UNK3), EC 2.6.1.5, 2.6.1.57
   2-keto-4-methylthiobutyrate + L-glutamate => 2-Oxoglutarate + L-methionine  (cytosol)
   Genes: A13A_RS17150

18. 3-Mercaptopyruvate:Cyanide Sulfurtransferase (HMR_6515), EC 2.8.1.2
   3-mercaptopyruvate + Sulfite => Pyruvate + thiosulfate(2-)  (cytosol)
   Genes: WP_000951218.1 or A13A_RS16395

19. 3-sulfolactate bisulfite-lyase (SLBSL)
   3-Sulfolactate <=> H+ + Pyruvate + Sulfite  (cytosol)
   Genes: WP_001237802.1 or A13A_RS12120

20. 3-Mercaptolactate:NAD+ Oxidoreductase (MCLOR), EC 1.1.1.27
   3-Mercaptolactate + NAD+ <=> H+ + 3-mercaptopyruvate + NADH  (cytosol)
   Genes: A13A_RS00810

21. 3-Mercaptopyruvate Sulfurtransferase (MCPST), EC 2.8.1.2
   hydrogen cyanide + 3-mercaptopyruvate => H+ + Pyruvate + thiocyanate  (cytosol)
   Genes: A13A_RS16395 or WP_000951218.1

22. O-Acetyl-L-homoserine succinate-lyase (adding cysteine) (METB1), EC 2.5.1.48
   O-Acetyl-L-homoserine + L-cysteine => Acetate + L-cystathionine + H+  (cytosol)
   Genes: 1181728.3.4511.peg

23. 5 methyltetrahydropteroyltriglutamate homocysteine S methyltransferase (MTHPTGHM), EC 2.1.1.14
   5 Methyltetrahydropteroyltri L glutamate + L-homocysteine => L-methionine + Tetrahydropteroyltri L glutamate  (cytosol)
   Genes: 1181728.3.4328_18.peg

24. S-adenosylhomocysteine nucleosidase reversible (AHCYSNS_r), EC 3.2.2.9
   S-Adenosyl-L-homocysteine + H2O <=> Adenine + S-Ribosyl-L-homocysteine  (cytosol)
   Genes: A13A_RS20345 and A13A_RS20345

25. S-ribosylhomocysteine cleavage enzyme (RHCCE), EC 4.4.1.21
   S-Ribosyl-L-homocysteine => 4,5-dihydroxy-2,3-pentanedione + L-homocysteine  (cytosol)
   Genes: A13A_RS06150 or WP_001130208.1

26. homoserine O-succinyltransferase (HSST), EC 2.3.1.46
   L-homoserine + Succinyl-CoA => CoA + O-Succinyl-L-homoserine  (cytosol)
   Genes: 1181728.3.4615.peg

27. RE3009C
   Phosphoadenosine phosphosulfate + Reduced thioredoxin => 2 H+ + adenosine 3,5-bismonophosphate(4-) + Sulfite + Oxidized thioredoxin  (cytosol)
   Genes: (A13A_RS05795 and unknown gene) or WP_000526500.1

28. Serine acetyltransferase (EC 2.3.1.30) (SERATi)
   Acetyl-CoA + L-serine => O-Acetyl-L-serine + CoA  (cytosol)
   Genes: 1181728.3.336_4.peg or 1181728.3.4099_1.peg

29. L-Serine Ammonia-Lyase Ec:4.3.1.17 (r0060)
   L-serine => Ammonium + Pyruvate  (cytosol)
   Genes: WP_000624298.1 or WP_000622122.1 or ((A13A_RS03245 or A13A_RS05585 or A13A_RS11345) and (A13A_RS05585 or A13A_RS11345 or A13A_RS03245))